acetate and ATP formation from acetyl-CoA I in an organism or community that the file does not name
Subsystem of GCA_006742065.1 (dienerlab/2026_strain_course), a genome-scale metabolic model of an organism or community that the file does not name. It holds 3 reactions and 3 genes.

- Phosphate + Acetyl-CoA <-> CoA + Acetylphosphate in the cytosol. acetyl-CoA:phosphate acetyltransferase (EC 2.3.1.8), encoded by AP019716_1_225 or AP019716_1_2449. KEGG R00230; MetaNetX MNXR103319.
- ATP + Acetate <-> ADP + Acetylphosphate in the cytosol. ATP:acetate phosphotransferase (EC 2.7.2.7, 2.7.2.1, 2.7.2.15, 2.7.2.14), encoded by AP019716_1_2448. KEGG R00315; MetaNetX MNXR95269.
- ATP + Propionate <-> ADP + Propionyl phosphate in the cytosol. ATP:propanoate phosphotransferase (EC 2.7.2.7, 2.7.2.1, 2.7.2.15, 2.7.2.14), encoded by AP019716_1_2448. KEGG R01353; MetaNetX MNXR106946.

Genes: AP019716_1_225, AP019716_1_2449, AP019716_1_2448